82135.84 (emmamglass/bacterialvaginosis_interactions): Vitamin B6 metabolism
Organism: Fannyhessea vaginae
3 reactions and 1 gene.
The model file names no subsystems; reactions are grouped by the subsystem or pathway that their identifiers have in BiGG, VMH, KEGG or MetaCyc, so a group may be only a fragment of its pathway.
Identifiers like apv:Apar_0030 are KEGG genes, often of other species, which seem to stand in for this genome's matching genes.

1. Rxnbwi-11.D (rxn38691_c), EC 2.7.1.35
   Pyridoxal + ATP ⇌ Pyridoxal phosphate + ADP + H+  (cytosol)
   Genes: apv:Apar_0030

2. 2.7.1.35 (Plastidal) (rxn38692_c), EC 2.7.1.-
   Pyridoxol + ATP ⇌ Pyridoxine phosphate + ADP + H+  (cytosol)
   Genes: apv:Apar_0030

3. 2.7.1.35 (Plastidal) (rxn38694_c)
   PM + ATP ⇌ Pyridoxamine phosphate + ADP + H+  (cytosol)
   Genes: apv:Apar_0030